One subsystem of C__beijerinckii__iCM926 (wbryant/incognito), a genome-scale metabolic model of an organism or community that the file does not name: 3 reactions and 5 genes.

reaction | equation | compartment | EC | gene rule | PMID
Mannose-6-phosphate isomerase | man6p ⇌ f6p | cytoplasm | 5.3.1.8 | Cbei_0996 | -
Phosphomannomutase | man6p ⇌ man1p | cytoplasm | 5.4.2.8 | Cbei_0550 or Cbei_0228 or Cbei_0983 | -
Mannose-1-phosphate guanylyltransferase (GDP) | gdp + h + man1p → gdpmann + pi | cytoplasm | 2.7.7.22 | Cbei_0318 | -

Subsystem: Amino sugar and nucleotide sugar metabolism /// Fructose and mannose metabolism